AGORA2 Escherichia coli O104 H4 str C236 11: Glycerophospholipid metabolism (part 1 of 2)
Organism: Escherichia coli O104 H4 str C236 11
205 reactions and 76 genes.

1. 2-Acyl-1-(1-alkenyl)-sn-glycero-3-phosphate hydrolase
   2-Acyl-1-(1-Alkenyl)-Sn-Glycero-3-Phosphate + Water ⇌ 1-Alkenyl-2-acylglycerol + 2 proton + hydrogenphosphate  (cytosol)
   Genes: WP_001299673.1

2. CDPcholine:1-alkenyl-2-acylglycerol cholinephosphotransferase
   1-Alkenyl-2-acylglycerol + CDPcholine ⇌ Choline plasmalogen + CMP + proton  (cytosol)
   Genes: WP_001297350.1

3. Acetyl-CoA:1-alkyl-sn-glycero-3-phosphate 2-O-acetyltransferase
   1-alkyl-sn-glycerol 3-phosphate(1-) + Acetyl-CoA + proton ⇌ 2-Acetyl-1-alkyl-sn-glycero-3-phosphate + Coenzyme A  (cytosol)
   Genes: WP_000989416.1 or EUBG_RS13745

4. 14-methyl-hexa-decanoyl-ACP[acyl-carrier-protein] transferase, EC 2.3.1.180
   14-methyl-hexa-decanoyl-ACP + Coenzyme A ⇌ acyl carrier protein + fa12coa,Anteiso-C17:0 CoA Anteisoheptadecanoyl-CoA  (cytosol)
   Genes: EUBG_RS17455 or WP_000191371.1

5. 2-methylbutanoyl-CoA[acyl-carrier-protein] transferase, EC 2.3.1.180
   2-methylbutanoyl-CoA(4-) + acyl carrier protein ⇌ 2-methylbutanoyl-ACP,2-methylbutyryl-ACP + Coenzyme A  (cytosol)
   Genes: WP_000191371.1 or EUBG_RS17455

6. 12-methyl-tetra-decanoyl-ACP[acyl-carrier-protein] transferase, EC 2.3.1.180
   12-methyl-tetra-decanoyl-ACP + Coenzyme A ⇌ acyl carrier protein + fa4coa,Anteiso-C15:0 CoA Anteisopentadecanoyl-CoA  (cytosol)
   Genes: WP_000191371.1 or EUBG_RS17455

7. 2-methylpropionyl-CoA[acyl-carrier-protein] transferase, EC 2.3.1.180
   acyl carrier protein + isobutyryl-CoA(4-) ⇌ 2-methylpropionyl-ACP,isobutyryl-ACP + Coenzyme A  (cytosol)
   Genes: WP_000191371.1 or EUBG_RS17455

8. 14-methyl-pentadecanoyl-ACP[acyl-carrier-protein] transferase, EC 2.3.1.180
   14-methyl-pentadecanoyl-ACP + Coenzyme A ⇌ acyl carrier protein + fa6coa,Iso-C16:0 CoA Isohexadecanoyl-CoA  (cytosol)
   Genes: WP_000191371.1 or EUBG_RS17455

9. 15-methyl-hexa-decanoyl-ACP[acyl-carrier-protein] transferase, EC 2.3.1.180
   15-methyl-hexa-decanoyl-ACP + Coenzyme A ⇌ acyl carrier protein + fa11coa, Iso-C17:0 CoA Isoheptadecanoyl-CoA  (cytosol)
   Genes: EUBG_RS17455 or WP_000191371.1

10. 13-methyl-tetra-decanoyl-ACP[acyl-carrier-protein] transferase, EC 2.3.1.180
   13-methyl-tetra-decanoyl-ACP + Coenzyme A ⇌ acyl carrier protein + fa3coa,Iso-C15:0 CoA Isopentadecanoyl-CoA  (cytosol)
   Genes: EUBG_RS17455 or WP_000191371.1

11. 12-methyl-tridecanoyl-ACP[acyl-carrier-protein] transferase, EC 2.3.1.180
   12-methyl-tridecanoyl-ACP + Coenzyme A ⇌ acyl carrier protein + fa1coa,Iso-C14:0 CoA Isotetradecanoyl-CoA  (cytosol)
   Genes: EUBG_RS17455 or WP_000191371.1

12. 3-methylbutanoyl-CoA[acyl-carrier-protein] transferase, EC 2.3.1.180
   acyl carrier protein + Isovaleryl-CoA ⇌ 3-methylbutanoyl-ACP,isovaleryl-ACP + Coenzyme A  (cytosol)
   Genes: EUBG_RS17455 or WP_000191371.1

13. hexadecanoyl-ACP[acyl-carrier-protein] transferase, EC 2.3.1.180
   Coenzyme A + Palmitoyl-ACP (n-C16:0ACP) ⇌ acyl carrier protein + Palmitoyl-CoA (n-C16:0CoA)  (cytosol)
   Genes: EUBG_RS17455 or WP_000191371.1

14. stearyl-ACP[acyl-carrier-protein] transferase, EC 2.3.1.180
   Coenzyme A + Octadecanoyl-ACP (n-C18:0ACP) ⇌ acyl carrier protein + Stearoyl-CoA (n-C18:0CoA)  (cytosol)
   Genes: WP_000191371.1 or EUBG_RS17455

15. tetradecanoyl-ACP[acyl-carrier-protein] transferase, EC 2.3.1.180
   Coenzyme A + Myristoyl-ACP (n-C14:0ACP) ⇌ acyl carrier protein + Tetradecanoyl-CoA (n-C14:0CoA)  (cytosol)
   Genes: WP_000191371.1 or EUBG_RS17455

16. myristoyl-1-acylglycerol-3-phosphate O-acyltransferase, EC 2.3.1.51
   1-tetradecanoyl-sn-glycerol 3-phosphate + Tetradecanoyl-CoA (n-C14:0CoA) → Coenzyme A + 1,2-ditetradecanoyl-sn-glycerol 3-phosphate  (cytosol)
   Genes: EUBG_RS06655 or WP_000965703.1

17. CDP-diacylglycerol synthetase (n-C14:0), EC 2.7.7.41
   CTP + proton + 1,2-ditetradecanoyl-sn-glycerol 3-phosphate → CDP-1,2-ditetradecanoylglycerol + Diphosphate  (cytosol)
   Genes: WP_000922446.1 or EUBG_RS15885 or EUBG_RS22870

18. CDP-Diacylglycerol pyrophostatase (n-C14:0), EC 3.6.1.26
   CDP-1,2-ditetradecanoylglycerol + Water → CMP + 2 proton + 1,2-ditetradecanoyl-sn-glycerol 3-phosphate  (cytosol)
   Genes: WP_000708998.1 or EUBG_RS01875

19. Phosphatidylglycerol synthase (n-C14:0), EC 2.7.8.5
   CDP-1,2-ditetradecanoylglycerol + Glycerol 3-phosphate → CMP + proton + Phosphatidylglycerophosphate (ditetradecanoyl, n-C14:0)  (cytosol)
   Genes: EUBG_RS12610 or EUBG_RS15890 or WP_001160187.1

20. phosphatidylglycerol phosphate phosphatase (n-C14:0), EC 3.1.3.27
   Water + Phosphatidylglycerophosphate (ditetradecanoyl, n-C14:0) → Phosphatidylglycerol (ditetradecanoyl, n-C14:0) + hydrogenphosphate  (cytosol)
   Genes: (WP_000154044.1 or EUBG_RS21615) or (EUBG_RS16375 or WP_001256538.1)

21. myristoyl-cardiolipin synthase, EC 2.7.8.-
   2 Phosphatidylglycerol (ditetradecanoyl, n-C14:0) ⇌ cardiolipin (tetratetradecanoyl, n-C14:0) + Glycerol  (cytosol)
   Genes: EUBG_RS16795 or EUBG_RS19660

22. palmitoyl-cardiolipin synthase, EC 2.7.8.-
   2 Phosphatidylglycerol (dihexadecanoyl, n-C16:0) ⇌ cardiolipin (tetrahexadecanoyl, n-C16:0) + Glycerol  (cytosol)
   Genes: EUBG_RS16795 or EUBG_RS19660

23. stearoyl-cardiolipin synthase, EC 2.7.8.-
   2 Phosphatidylglycerol (dioctadecanoyl, n-C18:0) ⇌ cardiolipin (tetraoctadecanoyl, n-C18:0) + Glycerol  (cytosol)
   Genes: EUBG_RS16795 or EUBG_RS19660

24. anteisopentadecanoyl-cardiolipin synthase, EC 2.7.8.-
   2 Phosphatidylglycerol (12-methyl-tetradecanoyl, anteiso-C15) ⇌ cardiolipin (12-methyl-tetradecanoyl, anteiso-C15) + Glycerol  (cytosol)
   Genes: EUBG_RS19660 or EUBG_RS16795

25. anteisoheptadecanoyl-cardiolipin synthase, EC 2.7.8.-
   2 Phosphatidylglycerol (14-methyl-hexadecanoyl, anteiso-C17) ⇌ cardiolipin (14-methyl-hexadecanoyl, anteiso-C17) + Glycerol  (cytosol)
   Genes: EUBG_RS19660 or EUBG_RS16795

26. isotetradecanoyl-cardiolipin synthase, EC 2.7.8.-
   2 Phosphatidylglycerol (12-methyltridecanoyl, iso-C14) ⇌ cardiolipin (12-methyl-tridecanoyl, iso-C14) + Glycerol  (cytosol)
   Genes: EUBG_RS19660 or EUBG_RS16795

27. isopentadecanoyl-cardiolipin synthase, EC 2.7.8.-
   2 Phosphatidylglycerol (13-methyltetradecanoyl, iso-C15) ⇌ cardiolipin (13-methyl-tetradecanoyl, iso-C15) + Glycerol  (cytosol)
   Genes: EUBG_RS16795 or EUBG_RS19660

28. isohexadecanoyl-cardiolipin synthase, EC 2.7.8.-
   2 Phosphatidylglycerol (14-methylpentadecanoyl, iso-C16) ⇌ cardiolipin (14-methyl-pentadecanoyl, iso-C16) + Glycerol  (cytosol)
   Genes: EUBG_RS16795 or EUBG_RS19660

29. isoheptadecanoyl-cardiolipin synthase, EC 2.7.8.-
   2 Phosphatidylglycerol (15-methyl-hexadecanoyl, iso-C17) ⇌ cardiolipin (15-methyl-hexadecanoyl, iso-C17) + Glycerol  (cytosol)
   Genes: EUBG_RS19660 or EUBG_RS16795

30. Glycerol dehydrogenase, EC 1.1.1.6
   Glycerol + Nicotinamide adenine dinucleotide → glycerone + proton + Nicotinamide adenine dinucleotide - reduced  (cytosol)
   Genes: (EUBG_RS20805 or EUBG_RS01735 or WP_000349589.1) or (WP_000349589.1 or EUBG_RS20805 or EUBG_RS01735)

31. Glycerol Kinase, EC 2.7.1.30
   ATP + Glycerol → ADP + Glycerol 3-phosphate + proton  (cytosol)
   Genes: EUBG_RS01835 or WP_000136788.1

32. glycerol-3-phosphate acyltransferase (C12:0), EC 2.3.1.15
   Dodecanoyl-ACP (n-C12:0ACP) + Glycerol 3-phosphate → 1-acyl-sn-glycerol 3-phosphate(2-) + acyl carrier protein  (cytosol)
   Genes: (EUBG_RS01255 or WP_001272796.1) or (EUBG_RS06475 and EUBG_RS17465)

33. 1-tetradecanoyl-sn-glycerol 3-phosphate O-acyltransferase (n-C12:0), EC 2.3.1.51
   1-acyl-sn-glycerol 3-phosphate(2-) + Dodecanoyl-ACP (n-C12:0ACP) → acyl carrier protein + 1,2-didodecanoyl-sn-glycerol 3-phosphate  (cytosol)
   Genes: WP_000965703.1 or EUBG_RS06655

34. CDP-diacylglycerol synthetase (n-C12:0), EC 2.7.7.41
   CTP + proton + 1,2-didodecanoyl-sn-glycerol 3-phosphate → CDP-1,2-didodecanoylglycerol + Diphosphate  (cytosol)
   Genes: WP_000922446.1 or EUBG_RS22870 or EUBG_RS15885

35. CDP-Diacylglycerol pyrophostatase (n-C12:0), EC 3.6.1.26
   CDP-1,2-didodecanoylglycerol + Water → CMP + 2 proton + 1,2-didodecanoyl-sn-glycerol 3-phosphate  (cytosol)
   Genes: EUBG_RS01875 or WP_000708998.1

36. Phosphatidylglycerol synthase (n-C12:0), EC 2.7.8.5
   CDP-1,2-didodecanoylglycerol + Glycerol 3-phosphate → CMP + proton + Phosphatidylglycerophosphate (didodecanoyl, n-C12:0)  (cytosol)
   Genes: EUBG_RS12610 or EUBG_RS15890 or WP_001160187.1

37. phosphatidylglycerol phosphate phosphatase (n-C14:0), EC 3.1.3.27
   Water + Phosphatidylglycerophosphate (didodecanoyl, n-C12:0) → Phosphatidylglycerol (didodecanoyl, n-C12:0) + hydrogenphosphate  (cytosol)
   Genes: (EUBG_RS21615 or WP_000154044.1) or (EUBG_RS16375 or WP_001256538.1)

38. Phosphatidylserine syntase (n-C12:0), EC 2.7.8.8
   CDP-1,2-didodecanoylglycerol + L-serine → CMP + proton + phosphatidylserine (didodecanoyl, n-C12:0)  (cytosol)
   Genes: EUBG_RS09165

39. Phosphatidylserine decarboxylase (n-C12:0), EC 4.1.1.65
   proton + phosphatidylserine (didodecanoyl, n-C12:0) → Carbon dioxide + phosphatidylethanolamine (didodecanoyl, n-C12:0)  (cytosol)
   Genes: EUBG_RS24885

40. Lysophospholipase L1 (2-acylglycerophosphotidate, n-C12:0), EC 3.1.1.5
   1-acyl-sn-glycerol 3-phosphate(2-) + Water → laurate + Glycerol 3-phosphate + proton  (cytosol)
   Genes: WP_000487654.1 or EUBG_RS02315

41. glycerol-3-phosphate acyltransferase (C14:0), EC 2.3.1.15
   Glycerol 3-phosphate + Myristoyl-ACP (n-C14:0ACP) → 1-tetradecanoyl-sn-glycerol 3-phosphate + acyl carrier protein  (cytosol)
   Genes: (EUBG_RS01255 or WP_001272796.1) or (EUBG_RS06475 and EUBG_RS17465)

42. 1-tetradecanoyl-sn-glycerol 3-phosphate O-acyltransferase (n-C14:0), EC 2.3.1.51
   1-tetradecanoyl-sn-glycerol 3-phosphate + Myristoyl-ACP (n-C14:0ACP) → acyl carrier protein + 1,2-ditetradecanoyl-sn-glycerol 3-phosphate  (cytosol)
   Genes: WP_000965703.1 or EUBG_RS06655

43. Lysophospholipase L1 (2-acylglycerophosphotidate, n-C14:0), EC 3.1.1.5
   1-tetradecanoyl-sn-glycerol 3-phosphate + Water → Glycerol 3-phosphate + proton + tetradecanoate (n-C14:0)  (cytosol)
   Genes: WP_000487654.1 or EUBG_RS02315

44. glycerol-3-phosphate acyltransferase (C14:1), EC 2.3.1.15
   Glycerol 3-phosphate + cis-tetradec-7-enoyl-[acyl-carrier protein] (n-C14:1) → 1-tetradec-7-enoyl-sn-glycerol 3-phosphate + acyl carrier protein  (cytosol)
   Genes: (WP_001272796.1 or EUBG_RS01255) or (EUBG_RS17465 and EUBG_RS06475)

45. 1-tetradec-7-enoyl-sn-glycerol 3-phosphate O-acyltransferase (n-C14:1), EC 2.3.1.51
   1-tetradec-7-enoyl-sn-glycerol 3-phosphate + cis-tetradec-7-enoyl-[acyl-carrier protein] (n-C14:1) → acyl carrier protein + 1,2-ditetradec-7-enoyl-sn-glycerol 3-phosphate  (cytosol)
   Genes: WP_000965703.1 or EUBG_RS06655

46. CDP-diacylglycerol synthetase (n-C14:1), EC 2.7.7.41
   CTP + proton + 1,2-ditetradec-7-enoyl-sn-glycerol 3-phosphate → CDP-1,2-ditetradec-7-enoylglycerol + Diphosphate  (cytosol)
   Genes: EUBG_RS22870 or EUBG_RS15885 or WP_000922446.1

47. CDP-Diacylglycerol pyrophostatase (n-C14:1), EC 3.6.1.26
   CDP-1,2-ditetradec-7-enoylglycerol + Water → CMP + 2 proton + 1,2-ditetradec-7-enoyl-sn-glycerol 3-phosphate  (cytosol)
   Genes: WP_000708998.1 or EUBG_RS01875

48. Phosphatidylglycerol synthase (n-C14:1), EC 2.7.8.5
   CDP-1,2-ditetradec-7-enoylglycerol + Glycerol 3-phosphate → CMP + proton + Phosphatidylglycerophosphate (ditetradec-7-enoyl, n-C14:1)  (cytosol)
   Genes: EUBG_RS12610 or EUBG_RS15890 or WP_001160187.1

49. phosphatidylglycerol phosphate phosphatase (n-C14:1), EC 3.1.3.27
   Water + Phosphatidylglycerophosphate (ditetradec-7-enoyl, n-C14:1) → Phosphatidylglycerol (ditetradec-7-enoyl, n-C14:1) + hydrogenphosphate  (cytosol)
   Genes: (WP_000154044.1 or EUBG_RS21615) or (EUBG_RS16375 or WP_001256538.1)

50. Phosphatidylserine syntase (n-C14:1), EC 2.7.8.8
   CDP-1,2-ditetradec-7-enoylglycerol + L-serine → CMP + proton + phosphatidylserine (ditetradec-7-enoyl, n-C14:1)  (cytosol)
   Genes: EUBG_RS09165

51. Phosphatidylserine decarboxylase (n-C14:1), EC 4.1.1.65
   proton + phosphatidylserine (ditetradec-7-enoyl, n-C14:1) → Carbon dioxide + phosphatidylethanolamine (ditetradec-7-enoyl, n-C14:1)  (cytosol)
   Genes: EUBG_RS24885

52. Lysophospholipase L1 (2-acylglycerophosphotidate, n-C14:1), EC 3.1.1.5
   1-tetradec-7-enoyl-sn-glycerol 3-phosphate + Water → Glycerol 3-phosphate + proton + tetradecenoate (n-C14:1)  (cytosol)
   Genes: WP_000487654.1 or EUBG_RS02315

53. glycerol-3-phosphate acyltransferase (C16:0), EC 2.3.1.15
   Glycerol 3-phosphate + Palmitoyl-ACP (n-C16:0ACP) → 1-hexadecanoyl-sn-glycerol 3-phosphate + acyl carrier protein  (cytosol)
   Genes: (WP_001272796.1 or EUBG_RS01255) or (EUBG_RS06475 and EUBG_RS17465)

54. palmitoyl-1-acylglycerol-3-phosphate O-acyltransferase, EC 2.3.1.51
   1-hexadecanoyl-sn-glycerol 3-phosphate + Palmitoyl-CoA (n-C16:0CoA) → Coenzyme A + 1,2-dihexadecanoyl-sn-glycerol 3-phosphate  (cytosol)
   Genes: EUBG_RS06655 or WP_000965703.1

55. CDP-diacylglycerol synthetase (n-C16:0), EC 2.7.7.41
   CTP + proton + 1,2-dihexadecanoyl-sn-glycerol 3-phosphate → CDP-1,2-dihexadecanoylglycerol + Diphosphate  (cytosol)
   Genes: EUBG_RS22870 or EUBG_RS15885 or WP_000922446.1

56. CDP-Diacylglycerol pyrophostatase (n-C16:0), EC 3.6.1.26
   CDP-1,2-dihexadecanoylglycerol + Water → CMP + 2 proton + 1,2-dihexadecanoyl-sn-glycerol 3-phosphate  (cytosol)
   Genes: EUBG_RS01875 or WP_000708998.1

57. Phosphatidylglycerol synthase (n-C16:0), EC 2.7.8.5
   CDP-1,2-dihexadecanoylglycerol + Glycerol 3-phosphate → CMP + proton + Phosphatidylglycerophosphate (dihexadecanoyl, n-C16:0)  (cytosol)
   Genes: WP_001160187.1 or EUBG_RS15890 or EUBG_RS12610

58. phosphatidylglycerol phosphate phosphatase (n-C16:0), EC 3.1.3.27
   Water + Phosphatidylglycerophosphate (dihexadecanoyl, n-C16:0) → Phosphatidylglycerol (dihexadecanoyl, n-C16:0) + hydrogenphosphate  (cytosol)
   Genes: (EUBG_RS21615 or WP_000154044.1) or (EUBG_RS16375 or WP_001256538.1)

59. Phosphatidylserine syntase (n-C16:0), EC 2.7.8.8
   CDP-1,2-dihexadecanoylglycerol + L-serine → CMP + proton + phosphatidylserine (dihexadecanoyl, n-C16:0)  (cytosol)
   Genes: EUBG_RS09165

60. Phosphatidylserine decarboxylase (n-C16:0), EC 4.1.1.65
   proton + phosphatidylserine (dihexadecanoyl, n-C16:0) → Carbon dioxide + phosphatidylethanolamine (dihexadecanoyl, n-C16:0)  (cytosol)
   Genes: EUBG_RS24885

61. 1-hexadecanoyl-sn-glycerol 3-phosphate O-acyltransferase (n-C16:0), EC 2.3.1.51
   1-hexadecanoyl-sn-glycerol 3-phosphate + Palmitoyl-ACP (n-C16:0ACP) → acyl carrier protein + 1,2-dihexadecanoyl-sn-glycerol 3-phosphate  (cytosol)
   Genes: WP_000965703.1 or EUBG_RS06655

62. Lysophospholipase L1 (2-acylglycerophosphotidate, n-C16:0), EC 3.1.1.5
   1-hexadecanoyl-sn-glycerol 3-phosphate + Water → Glycerol 3-phosphate + proton + Hexadecanoate (n-C16:0)  (cytosol)
   Genes: EUBG_RS02315 or WP_000487654.1

63. glycerol-3-phosphate acyltransferase (C16:1), EC 2.3.1.15
   Glycerol 3-phosphate + cis-hexadec-9-enoyl-[acyl-carrier protein] (n-C16:1) → 1-hexadec-9-enoyl-sn-glycerol 3-phosphate + acyl carrier protein  (cytosol)
   Genes: (WP_001272796.1 or EUBG_RS01255) or (EUBG_RS06475 and EUBG_RS17465)

64. 1-hexadec-7-enoyl-sn-glycerol 3-phosphate O-acyltransferase (n-C16:1), EC 2.3.1.51
   1-hexadec-9-enoyl-sn-glycerol 3-phosphate + cis-hexadec-9-enoyl-[acyl-carrier protein] (n-C16:1) → acyl carrier protein + 1,2-dihexadec-9-enoyl-sn-glycerol 3-phosphate  (cytosol)
   Genes: WP_000965703.1 or EUBG_RS06655

65. CDP-diacylglycerol synthetase (n-C16:1), EC 2.7.7.41
   CTP + proton + 1,2-dihexadec-9-enoyl-sn-glycerol 3-phosphate → CDP-1,2-dihexadec-9-enoylglycerol + Diphosphate  (cytosol)
   Genes: WP_000922446.1 or EUBG_RS22870 or EUBG_RS15885

66. CDP-Diacylglycerol pyrophostatase (n-C16:1), EC 3.6.1.26
   CDP-1,2-dihexadec-9-enoylglycerol + Water → CMP + 2 proton + 1,2-dihexadec-9-enoyl-sn-glycerol 3-phosphate  (cytosol)
   Genes: EUBG_RS01875 or WP_000708998.1

67. Phosphatidylglycerol synthase (n-C16:1), EC 2.7.8.5
   CDP-1,2-dihexadec-9-enoylglycerol + Glycerol 3-phosphate → CMP + proton + Phosphatidylglycerophosphate (dihexadec-9-enoyl, n-C16:1)  (cytosol)
   Genes: WP_001160187.1 or EUBG_RS15890 or EUBG_RS12610

68. phosphatidylglycerol phosphate phosphatase (n-C16:1), EC 3.1.3.27
   Water + Phosphatidylglycerophosphate (dihexadec-9-enoyl, n-C16:1) → Phosphatidylglycerol (dihexadec-9-enoyl, n-C16:1) + hydrogenphosphate  (cytosol)
   Genes: (EUBG_RS21615 or WP_000154044.1) or (WP_001256538.1 or EUBG_RS16375)

69. Phosphatidylserine syntase (n-C16:1), EC 2.7.8.8
   CDP-1,2-dihexadec-9-enoylglycerol + L-serine → CMP + proton + phosphatidylserine (dihexadec-9-enoyl, n-C16:1)  (cytosol)
   Genes: EUBG_RS09165

70. Phosphatidylserine decarboxylase (n-C16:1), EC 4.1.1.65
   proton + phosphatidylserine (dihexadec-9-enoyl, n-C16:1) → Carbon dioxide + phosphatidylethanolamine (dihexadec-9enoyl, n-C16:1)  (cytosol)
   Genes: EUBG_RS24885

71. Lysophospholipase L1 (2-acylglycerophosphotidate, n-C16:1), EC 3.1.1.5
   1-hexadec-9-enoyl-sn-glycerol 3-phosphate + Water → Glycerol 3-phosphate + proton + Hexadecenoate (n-C16:1)  (cytosol)
   Genes: WP_000487654.1 or EUBG_RS02315

72. glycerol-3-phosphate acyltransferase (C18:0), EC 2.3.1.15
   Glycerol 3-phosphate + Octadecanoyl-ACP (n-C18:0ACP) → 1-octadecanoyl-sn-glycerol 3-phosphate + acyl carrier protein  (cytosol)
   Genes: (WP_001272796.1 or EUBG_RS01255) or (EUBG_RS06475 and EUBG_RS17465)

73. stearoyl-1-acylglycerol-3-phosphate O-acyltransferase, EC 2.3.1.51
   1-octadecanoyl-sn-glycerol 3-phosphate + Stearoyl-CoA (n-C18:0CoA) → Coenzyme A + 1,2-dioctadecanoyl-sn-glycerol 3-phosphate  (cytosol)
   Genes: EUBG_RS06655 or WP_000965703.1

74. CDP-diacylglycerol synthetase (n-C18:0), EC 2.7.7.41
   CTP + proton + 1,2-dioctadecanoyl-sn-glycerol 3-phosphate → CDP-1,2-dioctadecanoylglycerol + Diphosphate  (cytosol)
   Genes: WP_000922446.1 or EUBG_RS15885 or EUBG_RS22870

75. CDP-Diacylglycerol pyrophostatase (n-C18:0), EC 3.6.1.26
   CDP-1,2-dioctadecanoylglycerol + Water → CMP + 2 proton + 1,2-dioctadecanoyl-sn-glycerol 3-phosphate  (cytosol)
   Genes: EUBG_RS01875 or WP_000708998.1

76. Phosphatidylglycerol synthase (n-C18:0), EC 2.7.8.5
   CDP-1,2-dioctadecanoylglycerol + Glycerol 3-phosphate → CMP + proton + Phosphatidylglycerophosphate (dioctadecanoyl, n-C18:0)  (cytosol)
   Genes: EUBG_RS12610 or WP_001160187.1 or EUBG_RS15890

77. phosphatidylglycerol phosphate phosphatase (n-C18:0), EC 3.1.3.27
   Water + Phosphatidylglycerophosphate (dioctadecanoyl, n-C18:0) → Phosphatidylglycerol (dioctadecanoyl, n-C18:0) + hydrogenphosphate  (cytosol)
   Genes: (EUBG_RS21615 or WP_000154044.1) or (WP_001256538.1 or EUBG_RS16375)

78. Phosphatidylserine syntase (n-C18:0), EC 2.7.8.8
   CDP-1,2-dioctadecanoylglycerol + L-serine → CMP + proton + phosphatidylserine (dioctadecanoyl, n-C18:0)  (cytosol)
   Genes: EUBG_RS09165

79. Phosphatidylserine decarboxylase (n-C18:0), EC 4.1.1.65
   proton + phosphatidylserine (dioctadecanoyl, n-C18:0) → Carbon dioxide + phosphatidylethanolamine (dioctadecanoyl, n-C18:0)  (cytosol)
   Genes: EUBG_RS24885

80. 1-octadecanoyl-sn-glycerol 3-phosphate O-acyltransferase (n-C18:0), EC 2.3.1.51
   1-octadecanoyl-sn-glycerol 3-phosphate + Octadecanoyl-ACP (n-C18:0ACP) → acyl carrier protein + 1,2-dioctadecanoyl-sn-glycerol 3-phosphate  (cytosol)
   Genes: EUBG_RS06655 or WP_000965703.1

81. Lysophospholipase L1 (2-acylglycerophosphotidate, n-C18:0), EC 3.1.1.5
   1-octadecanoyl-sn-glycerol 3-phosphate + Water → Glycerol 3-phosphate + proton + octadecanoate (n-C18:0)  (cytosol)
   Genes: EUBG_RS02315 or WP_000487654.1

82. glycerol-3-phosphate acyltransferase (C18:1), EC 2.3.1.15
   Glycerol 3-phosphate + cis-octadec-11-enoyl-[acyl-carrier protein] (n-C18:1) → 1-octadec-11-enoyl-sn-glycerol 3-phosphate + acyl carrier protein  (cytosol)
   Genes: (WP_001272796.1 or EUBG_RS01255) or (EUBG_RS06475 and EUBG_RS17465)

83. 1-octadec-7-enoyl-sn-glycerol 3-phosphate O-acyltransferase (n-C18:1), EC 2.3.1.51
   1-octadec-11-enoyl-sn-glycerol 3-phosphate + cis-octadec-11-enoyl-[acyl-carrier protein] (n-C18:1) → acyl carrier protein + 1,2-dioctadec-11-enoyl-sn-glycerol 3-phosphate  (cytosol)
   Genes: EUBG_RS06655 or WP_000965703.1

84. CDP-diacylglycerol synthetase (n-C18:1), EC 2.7.7.41
   CTP + proton + 1,2-dioctadec-11-enoyl-sn-glycerol 3-phosphate → CDP-1,2-dioctadec-11-enoylglycerol + Diphosphate  (cytosol)
   Genes: EUBG_RS15885 or EUBG_RS22870 or WP_000922446.1

85. CDP-Diacylglycerol pyrophostatase (n-C18:1), EC 3.6.1.26
   CDP-1,2-dioctadec-11-enoylglycerol + Water → CMP + 2 proton + 1,2-dioctadec-11-enoyl-sn-glycerol 3-phosphate  (cytosol)
   Genes: WP_000708998.1 or EUBG_RS01875

86. Phosphatidylglycerol synthase (n-C18:1), EC 2.7.8.5
   CDP-1,2-dioctadec-11-enoylglycerol + Glycerol 3-phosphate → CMP + proton + Phosphatidylglycerophosphate (dioctadec-11-enoyl, n-C18:1)  (cytosol)
   Genes: EUBG_RS12610 or WP_001160187.1 or EUBG_RS15890

87. phosphatidylglycerol phosphate phosphatase (n-C18:1), EC 3.1.3.27
   Water + Phosphatidylglycerophosphate (dioctadec-11-enoyl, n-C18:1) → Phosphatidylglycerol (dioctadec-11-enoyl, n-C18:1) + hydrogenphosphate  (cytosol)
   Genes: (WP_000154044.1 or EUBG_RS21615) or (WP_001256538.1 or EUBG_RS16375)

88. Phosphatidylserine syntase (n-C18:1), EC 2.7.8.8
   CDP-1,2-dioctadec-11-enoylglycerol + L-serine → CMP + proton + phosphatidylserine (dioctadec-11-enoyl, n-C18:1)  (cytosol)
   Genes: EUBG_RS09165

89. Phosphatidylserine decarboxylase (n-C18:1), EC 4.1.1.65
   proton + phosphatidylserine (dioctadec-11-enoyl, n-C18:1) → Carbon dioxide + phosphatidylethanolamine (dioctadec-11-enoyl, n-C18:1)  (cytosol)
   Genes: EUBG_RS24885

90. Lysophospholipase L1 (2-acylglycerophosphotidate, n-C18:1), EC 3.1.1.5
   1-octadec-11-enoyl-sn-glycerol 3-phosphate + Water → Glycerol 3-phosphate + proton + octadecenoate (n-C18:1)  (cytosol)
   Genes: EUBG_RS02315 or WP_000487654.1

91. anteisopentadecanoyl-glycerol-3-phosphate O-acyltransferase, EC 2.3.1.15
   fa4coa,Anteiso-C15:0 CoA Anteisopentadecanoyl-CoA + Glycerol 3-phosphate + proton → 1-anteisopentadecanoyl-sn-glycerol 3-phosphate (12-methyl-tetradecanoyl, anteiso-C15) + Coenzyme A  (cytosol)
   Genes: (EUBG_RS01255 or WP_001272796.1) or (EUBG_RS17465 and EUBG_RS06475)

92. anteisopentadecanoyl-1-acylglycerol-3-phosphate O-acyltransferase, EC 2.3.1.51
   1-anteisopentadecanoyl-sn-glycerol 3-phosphate (12-methyl-tetradecanoyl, anteiso-C15) + fa4coa,Anteiso-C15:0 CoA Anteisopentadecanoyl-CoA → Coenzyme A + proton + 1,2-dianteisopentadecanoyl-sn-glycerol 3-phosphate (12-methyl-tetradecanoyl, anteiso-C15)  (cytosol)
   Genes: EUBG_RS06655 or WP_000965703.1

93. anteisopentadecanoyl-phosphatidate cytidylyltransferase, EC 2.7.7.41
   CTP + proton + 1,2-dianteisopentadecanoyl-sn-glycerol 3-phosphate (12-methyl-tetradecanoyl, anteiso-C15) → CDP-1,2-dianteisopentadecanoylglycerol (12-methyl-tetradecanoyl, anteiso-C15) + Diphosphate  (cytosol)
   Genes: WP_000922446.1 or EUBG_RS22870 or EUBG_RS15885

94. anteisopentadecanoyl-CDPdiacylglycerolsn-glycerol-3-phosphate 3-phosphatidyltransferase, EC 2.7.8.5
   CDP-1,2-dianteisopentadecanoylglycerol (12-methyl-tetradecanoyl, anteiso-C15) + Glycerol 3-phosphate → CMP + proton + Phosphatidylglycerophosphate (12-methyl-tetradecanoyl, anteiso-C15)  (cytosol)
   Genes: EUBG_RS12610 or WP_001160187.1 or EUBG_RS15890

95. anteisopentadecanoyl-Phosphatidylglycerophosphate phosphohydrolase, EC 3.1.3.27
   Water + Phosphatidylglycerophosphate (12-methyl-tetradecanoyl, anteiso-C15) → Phosphatidylglycerol (12-methyl-tetradecanoyl, anteiso-C15) + hydrogenphosphate  (cytosol)
   Genes: (WP_000154044.1 or EUBG_RS21615) or (WP_001256538.1 or EUBG_RS16375)

96. anteisopentadecanoyl-CDPdiacylglycerol-serine O-phosphatidyltransferase, EC 2.7.8.8
   CDP-1,2-dianteisopentadecanoylglycerol (12-methyl-tetradecanoyl, anteiso-C15) + L-serine → CMP + proton + Phosphatidylserine (12-methyl-tetradecanoyl, anteiso-C15)  (cytosol)
   Genes: EUBG_RS09165

97. anteisopentadecanoyl-phosphatidylserine decarboxylase, EC 4.1.1.65
   proton + Phosphatidylserine (12-methyl-tetradecanoyl, anteiso-C15) → Carbon dioxide + Phosphatidylethanolamine (12-methyl-tetradecanoyl, anteiso-C15)  (cytosol)
   Genes: EUBG_RS24885

98. anteisoheptadecanoyl-glycerol-3-phosphate O-acyltransferase, EC 2.3.1.15
   fa12coa,Anteiso-C17:0 CoA Anteisoheptadecanoyl-CoA + Glycerol 3-phosphate → 1-anteisoheptadecanoyl-sn-glycerol 3-phosphate (14-methyl-hexadecanoyl, anteiso-C17) + Coenzyme A  (cytosol)
   Genes: (WP_001272796.1 or EUBG_RS01255) or (EUBG_RS06475 and EUBG_RS17465)

99. anteisoheptadecanoyl-1-acylglycerol-3-phosphate O-acyltransferase, EC 2.3.1.51
   1-anteisoheptadecanoyl-sn-glycerol 3-phosphate (14-methyl-hexadecanoyl, anteiso-C17) + fa12coa,Anteiso-C17:0 CoA Anteisoheptadecanoyl-CoA → Coenzyme A + 1,2-dianteisoheptadecanoyl-sn-glycerol 3-phosphate (14-methyl-hexadecanoyl, anteiso-C17)  (cytosol)
   Genes: EUBG_RS06655 or WP_000965703.1

100. anteisoheptadecanoyl-phosphatidate cytidylyltransferase, EC 2.7.7.41
   CTP + proton + 1,2-dianteisoheptadecanoyl-sn-glycerol 3-phosphate (14-methyl-hexadecanoyl, anteiso-C17) → CDP-1,2-dianteisoheptadecanoylglycerol (14-methyl-hexadecanoyl, anteiso-C17) + Diphosphate  (cytosol)
   Genes: WP_000922446.1 or EUBG_RS22870 or EUBG_RS15885

101. anteisoheptadecanoyl-CDPdiacylglycerolsn-glycerol-3-phosphate 3-phosphatidyltransferase, EC 2.7.8.5
   CDP-1,2-dianteisoheptadecanoylglycerol (14-methyl-hexadecanoyl, anteiso-C17) + Glycerol 3-phosphate → CMP + proton + Phosphatidylglycerophosphate (14-methyl-hexadecanoyl, anteiso-C17)  (cytosol)
   Genes: WP_001160187.1 or EUBG_RS15890 or EUBG_RS12610

102. anteisoheptadecanoyl-Phosphatidylglycerophosphate phosphohydrolase, EC 3.1.3.27
   Water + Phosphatidylglycerophosphate (14-methyl-hexadecanoyl, anteiso-C17) → Phosphatidylglycerol (14-methyl-hexadecanoyl, anteiso-C17) + hydrogenphosphate  (cytosol)
   Genes: (WP_000154044.1 or EUBG_RS21615) or (WP_001256538.1 or EUBG_RS16375)

103. anteisoheptadecanoyl-CDPdiacylglycerol-serine O-phosphatidyltransferase, EC 2.7.8.8
   CDP-1,2-dianteisoheptadecanoylglycerol (14-methyl-hexadecanoyl, anteiso-C17) + L-serine → CMP + proton + Phosphatidylserine (14-methyl-hexadecanoyl, anteiso-C17)  (cytosol)
   Genes: EUBG_RS09165

104. anteisoheptadecanoyl-phosphatidylserine decarboxylase, EC 4.1.1.65
   proton + Phosphatidylserine (14-methyl-hexadecanoyl, anteiso-C17) → Carbon dioxide + Phosphatidylethanolamine (14-methyl-hexadecanoyl, anteiso-C17)  (cytosol)
   Genes: EUBG_RS24885